di-trans,poly-cis-undecaprenyl phosphate biosynthesis in an organism or community that the file does not name
Subsystem of TRUNC_070 (petemeng/metagenomics-best-practices), a genome-scale metabolic model of an organism or community that the file does not name. It holds 10 reactions and 2 genes.

- 7 Isopentenyldiphosphate + trans,trans,cis-Geranylgeranyl diphosphate => 7 H+ + 7 PPi + Bactoprenyl diphosphate in the cytosol. (2E,6E)-farnesyl-diphosphate:isopentenyl-diphosphate cistransferase (adding 8 isopentenyl units) (EC 2.5.1.31), encoded by TRUNC_070__k141_38121_27.
- H2O + Bactoprenyl diphosphate => 2 H+ + Phosphate + Undecaprenylphosphate in the cytosol. Undecaprenyl-diphosphate phosphohydrolase (EC 3.6.1.27), encoded by TRUNC_070__k141_20443_77.
- Farnesyldiphosphate + 8 Isopentenyldiphosphate => 8 H+ + 8 PPi + Bactoprenyl diphosphate in the cytosol. Undecaprenyl diphosphate synthase (EC 2.5.1.31), encoded by TRUNC_070__k141_38121_27. KEGG R06447; MetaNetX MNXR110252.
- H+ + Isopentenyldiphosphate + trans,trans,cis-Geranylgeranyl diphosphate => PPi + ditrans,dicis-Pentaprenyl diphosphate in the cytosol. trans,trans,cis-geranylgeranyl-diphosphate:isopentenyl-diphosphate (EC 2.5.1.31), encoded by TRUNC_070__k141_38121_27.
- Isopentenyldiphosphate + ditrans,dicis-Pentaprenyl diphosphate => H+ + PPi + ditrans,tricis-Hexaprenyl diphosphate in the cytosol. ditrans,dicis-pentaprenyl-diphosphate:isopentenyl-diphosphate (EC 2.5.1.31), encoded by TRUNC_070__k141_38121_27.
- Isopentenyldiphosphate + ditrans,tricis-Hexaprenyl diphosphate => H+ + PPi + ditrans,tetracis-Heptaprenyl diphosphate in the cytosol. ditrans,tricis-hexaprenyl-diphosphate:isopentenyl-diphosphate (EC 2.5.1.31), encoded by TRUNC_070__k141_38121_27.
- Isopentenyldiphosphate + ditrans,tetracis-Heptaprenyl diphosphate => H+ + PPi + ditrans,pentacis-Octaprenyl diphosphate in the cytosol. ditrans,tetracis-heptaprenyl-diphosphate:isopentenyl-diphosphate (EC 2.5.1.31), encoded by TRUNC_070__k141_38121_27.
- Isopentenyldiphosphate + ditrans,pentacis-Octaprenyl diphosphate => H+ + PPi + ditrans,hexacis-Nonaprenyl diphosphate in the cytosol. ditrans,pentacis-octaprenyl-diphosphate:isopentenyl-diphosphate (EC 2.5.1.31), encoded by TRUNC_070__k141_38121_27.
- Isopentenyldiphosphate + ditrans,hexacis-Nonaprenyl diphosphate => 3 H+ + PPi + all trans Decaprenyl diphosphate in the cytosol. ditrans,hexacis-nonaprenyl-diphosphate:isopentenyl-diphosphate (EC 2.5.1.31), encoded by TRUNC_070__k141_38121_27.
- Isopentenyldiphosphate + all trans Decaprenyl diphosphate => H+ + PPi + Bactoprenyl diphosphate in the cytosol. Di-trans-poly-cis-decaprenylcistransferase (EC 2.5.1.31), encoded by TRUNC_070__k141_38121_27.

Genes: TRUNC_070__k141_20443_77, TRUNC_070__k141_38121_27